Reactions with no subsystem in Saccharomyces cerevisiae (part 4 of 4)
Subsystem of Aspergillus Nidulans genome-scale model (spabinger/memosys), a genome-scale metabolic model of Saccharomyces cerevisiae. It holds 1081 reactions.

776. 1,3-beta-Glucan synthase, EC 2.4.1.34
   UDPglucose → 1,3-beta-D-Glucan + UDP  (cytoplasm)

777. 1,3-beta-Glucan synthase, EC 2.4.1.34
   UDPglucose → 1,3-beta-D-Glucan + UDP  (cytoplasm)

778. Glycogen (starch) synthase, EC 2.4.1.11
   UDPglucose → Glycogen + UDP  (cytoplasm)

779. Phosphorylase, EC 2.4.1.1
   Glycogen + Orthophosphate → alpha-D-Glucose 1-phosphate  (cytoplasm)

780. Galactose 1-dehydrogenase, EC 1.1.1.48
   D-Galactose + NAD+ ⇌ D-Galactono-1,4-lactone + NADH  (cytoplasm)

781. Galactose 1-dehydrogenase, EC 1.1.1.48
   D-Galactose + NAD+ ⇌ D-Galactono-1,4-lactone + NADH  (cytoplasm)

782. Galactose 1-dehydrogenase, EC 1.1.1.48
   D-Galactose + NAD+ ⇌ D-Galactono-1,4-lactone + NADH  (cytoplasm)

783. alpha-Galactosidase, EC 3.2.1.22
   Melibiose → D-Galactose + alpha-D-Glucose  (cytoplasm)

784. alpha-Galactosidase, EC 3.2.1.22
   Melibiose → D-Galactose + alpha-D-Glucose  (cytoplasm)

785. alpha-Galactosidase, EC 3.2.1.22
   Melibiose → D-Galactose + alpha-D-Glucose  (cytoplasm)

786. Galactonate dehydratase, EC 4.2.1.6
   D-Galactonate ⇌ 2-Dehydro-3-deoxy-D-galactonate + H2O  (cytoplasm)

787. Galactonate dehydratase, EC 4.2.1.6
   D-Galactonate ⇌ 2-Dehydro-3-deoxy-D-galactonate + H2O  (cytoplasm)

788. Hexokinase, EC 2.7.1.1
   ATP + D-Mannose → ADP + D-Mannose 6-phosphate  (cytoplasm)

789. Phosphomannomutase, EC 5.4.2.8
   alpha-D-Mannose 1-phosphate ⇌ D-Mannose 6-phosphate  (cytoplasm)

790. Hexokinase, EC 2.7.1.1
   ATP + D-Mannose → ADP + D-Mannose 6-phosphate  (cytoplasm)

791. Hexokinase, EC 2.7.1.1
   ATP + D-Mannose → ADP + D-Mannose 6-phosphate  (cytoplasm)

792. Mannose-1-phosphate guanylyltransferase, EC 2.7.7.13
   GTP + alpha-D-Mannose 1-phosphate → GDPmannose + Pyrophosphate  (cytoplasm)

793. L-Iditol 2-dehydrogenase, EC 1.1.1.14
   L-Iditol + NAD+ → NADH + L-Sorbose + H+  (cytoplasm)

794. D-Sorbitol dehydrogenase (acceptor), EC 1.1.99.21
   NADH + L-Sorbose ⇌ NAD+ + D-Sorbitol  (cytoplasm)

795. Mannitol 2-dehydrogenase (NADP+), EC 1.1.1.138
   NADPH + L-Sorbose → NADP+ + D-Sorbitol  (cytoplasm)

796. Mannitol 2-dehydrogenase (NADP+), EC 1.1.1.138
   NADPH + L-Sorbose → NADP+ + D-Sorbitol  (cytoplasm)

797. Mannitol 2-dehydrogenase (NADP+), EC 1.1.1.138
   NADPH + L-Sorbose → NADP+ + D-Sorbitol  (cytoplasm)

798. L-Iditol 2-dehydrogenase, EC 1.1.1.14
   L-Iditol + NAD+ → NADH + L-Sorbose + H+  (cytoplasm)

799. L-Iditol 2-dehydrogenase, EC 1.1.1.14
   L-Iditol + NAD+ → NADH + L-Sorbose + H+  (cytoplasm)

800. alpha-Glucosidase, EC 3.2.1.20
   H2O + Maltose → 2 alpha-D-Glucose  (cytoplasm)

801. alpha-Glucosidase, EC 3.2.1.20
   H2O + Maltose → 2 alpha-D-Glucose  (cytoplasm)

802. alpha-Glucosidase, EC 3.2.1.20
   H2O + Maltose → 2 alpha-D-Glucose  (cytoplasm)

803. alpha-Glucosidase, EC 3.2.1.20
   H2O + Maltose → 2 alpha-D-Glucose  (cytoplasm)

804. alpha-Glucosidase, EC 3.2.1.20
   H2O + Maltose → 2 alpha-D-Glucose  (cytoplasm)

805. alpha-Glucosidase, EC 3.2.1.20
   H2O + Maltose → 2 alpha-D-Glucose  (cytoplasm)

806. alpha-Glucosidase, EC 3.2.1.20
   H2O + Maltose → 2 alpha-D-Glucose  (extracellular)

807. Non enzymatic reaction
   D-Glucose ⇌ 0.66667 beta-D-Glucose + 0.33333 alpha-D-Glucose  (extracellular)

808. Glucose oxidase, EC 1.1.3.4
   beta-D-Glucose + Oxygen ⇌ D-Glucono-1,5-lactone + Hydrogen peroxide  (extracellular)

809. Glucose oxidase, EC 1.1.3.4
   beta-D-Glucose + Oxygen ⇌ D-Glucono-1,5-lactone + Hydrogen peroxide  (extracellular)

810. Gluconolactonase, EC 3.1.1.17
   D-Glucono-1,5-lactone + H2O → D-Gluconate  (extracellular)

811. alpha-Glucosidase, EC 3.2.1.20
   H2O + Maltose → 2 alpha-D-Glucose  (extracellular)

812. alpha-Glucosidase, EC 3.2.1.20
   H2O + Maltose → 2 alpha-D-Glucose  (extracellular)

813. alpha-Glucosidase, EC 3.2.1.20
   H2O + Maltose → 2 alpha-D-Glucose  (extracellular)

814. alpha-Glucosidase, EC 3.2.1.20
   H2O + Maltose → 2 alpha-D-Glucose  (extracellular)

815. alpha-Glucosidase, EC 3.2.1.20
   H2O + Maltose → 2 alpha-D-Glucose  (extracellular)

816. beta-Galactosidase, EC 3.2.1.23
   H2O + Lactose → D-Galactose + alpha-D-Glucose  (cytoplasm)

817. beta-Galactosidase, EC 3.2.1.23
   H2O + Lactose → D-Galactose + alpha-D-Glucose  (cytoplasm)

818. beta-Galactosidase, EC 3.2.1.23
   H2O + Lactose → D-Galactose + alpha-D-Glucose  (cytoplasm)

819. beta-Galactosidase, EC 3.2.1.23
   H2O + Lactose → D-Galactose + alpha-D-Glucose  (cytoplasm)

820. beta-Galactosidase, EC 3.2.1.23
   H2O + Lactose → D-Galactose + alpha-D-Glucose  (extracellular)

821. beta-Galactosidase, EC 3.2.1.23
   H2O + Lactose → D-Galactose + alpha-D-Glucose  (extracellular)

822. beta-Galactosidase, EC 3.2.1.23
   H2O + Lactose → D-Galactose + alpha-D-Glucose  (extracellular)

823. beta-Galactosidase, EC 3.2.1.23
   H2O + Lactose → D-Galactose + alpha-D-Glucose  (extracellular)

824. Hexokinase, EC 2.7.1.1
   ATP + D-Glucosamine → ADP + D-Glucosamine 6-phosphate  (cytoplasm)

825. Hexokinase, EC 2.7.1.1
   ATP + D-Glucosamine → ADP + D-Glucosamine 6-phosphate  (cytoplasm)

826. Hexokinase, EC 2.7.1.1
   ATP + D-Glucosamine → ADP + D-Glucosamine 6-phosphate  (cytoplasm)

827. alpha-Amylase, EC 3.2.1.1
   Starch → alpha-D-Glucose  (extracellular)

828. alpha-Amylase, EC 3.2.1.1
   Starch → alpha-D-Glucose  (extracellular)

829. alpha-Amylase, EC 3.2.1.1
   Glycogen → alpha-D-Glucose  (extracellular)

830. alpha-Amylase, EC 3.2.1.1
   Glycogen → alpha-D-Glucose  (extracellular)

831. 1,4-alpha-Glucan branching enzyme, EC 2.4.1.18
   Amylose → Amylopectin  (extracellular)

832. Cellulose 1,4-beta-cellobiosidase, EC 3.2.1.91
   Cellulose + H2O → Cellobiose + Cellotriose + D-Glucose  (extracellular)

833. Cellulase, EC 3.2.1.4
   Cellobiose → 1,3-beta-D-Glucan  (extracellular)

834. Glucan 1,3-beta-glucosidase, EC 3.2.1.58
   1,3-beta-D-Glucan → alpha-D-Glucose  (extracellular)

835. Glucan 1,3-beta-glucosidase, EC 3.2.1.58
   1,3-beta-D-Glucan → alpha-D-Glucose  (extracellular)

836. Glucan 1,3-beta-glucosidase, EC 3.2.1.58
   1,3-beta-D-Glucan → alpha-D-Glucose  (extracellular)

837. Glucan 1,3-beta-glucosidase, EC 3.2.1.58
   1,3-beta-D-Glucan → alpha-D-Glucose  (extracellular)

838. Glucan 1,3-beta-glucosidase, EC 3.2.1.58
   1,3-beta-D-Glucan → alpha-D-Glucose  (extracellular)

839. Glucan 1,3-beta-glucosidase, EC 3.2.1.58
   1,3-beta-D-Glucan → alpha-D-Glucose  (extracellular)

840. Glucan 1,3-beta-glucosidase, EC 3.2.1.58
   1,3-beta-D-Glucan → alpha-D-Glucose  (extracellular)

841. Glucan 1,3-beta-glucosidase, EC 3.2.1.58
   1,3-beta-D-Glucan → alpha-D-Glucose  (extracellular)

842. Cellulase, EC 3.2.1.4
   Cellobiose → 1,3-beta-D-Glucan  (extracellular)

843. Cellulase, EC 3.2.1.4
   Cellobiose → 1,3-beta-D-Glucan  (extracellular)

844. Cellulase, EC 3.2.1.4
   Cellobiose → 1,3-beta-D-Glucan  (extracellular)

845. Cellulase, EC 3.2.1.4
   Cellobiose → 1,3-beta-D-Glucan  (extracellular)

846. Cellulose 1,4-beta-cellobiosidase, EC 3.2.1.91
   Cellulose + H2O → Cellobiose + Cellotriose + D-Glucose  (extracellular)

847. Cellulose 1,4-beta-cellobiosidase, EC 3.2.1.91
   Cellulose + H2O → Cellobiose + Cellotriose + D-Glucose  (extracellular)

848. Cellulose 1,4-beta-cellobiosidase, EC 3.2.1.91
   Cellulose + H2O → Cellobiose + Cellotriose + D-Glucose  (extracellular)

849. Cellulase, EC 3.2.1.4
   Cellulose → 1,3-beta-D-Glucan  (extracellular)

850. Cellulase, EC 3.2.1.4
   Cellulose → 1,3-beta-D-Glucan  (extracellular)

851. Cellulase, EC 3.2.1.4
   Cellulose → 1,3-beta-D-Glucan  (extracellular)

852. Cellulase, EC 3.2.1.4
   Cellulose → 1,3-beta-D-Glucan  (extracellular)

853. Cellulase, EC 3.2.1.4
   Cellulose → 1,3-beta-D-Glucan  (extracellular)

854. Mannosyl-oligosaccharide 1,2-alpha-mannosidase, EC 3.2.1.113
   Mannan → D-Mannose  (extracellular)

855. Mannosyl-oligosaccharide 1,2-alpha-mannosidase, EC 3.2.1.113
   Mannan → D-Mannose  (extracellular)

856. Mannosyl-oligosaccharide 1,2-alpha-mannosidase, EC 3.2.1.113
   Mannan → D-Mannose  (extracellular)

857. Mannosyl-oligosaccharide 1,2-alpha-mannosidase, EC 3.2.1.113
   Mannan → D-Mannose  (extracellular)

858. Mannosyl-oligosaccharide 1,2-alpha-mannosidase, EC 3.2.1.113
   Mannan → D-Mannose  (extracellular)

859. Mannosyl-oligosaccharide 1,2-alpha-mannosidase, EC 3.2.1.113
   Mannan → D-Mannose  (extracellular)

860. Mannosyl-oligosaccharide 1,2-alpha-mannosidase, EC 3.2.1.113
   Mannan → D-Mannose  (extracellular)

861. Mannosyl-oligosaccharide 1,2-alpha-mannosidase, EC 3.2.1.113
   Mannan → D-Mannose  (extracellular)

862. Polygalacturonase, EC 3.2.1.15
   Pectate → D-Galacturonate  (extracellular)

863. alpha-N-Arabinofuranosidase, EC 3.2.1.55
   Arabinan → L-Arabinose  (extracellular)

864. alpha-N-Arabinofuranosidase, EC 3.2.1.55
   Arabinan → L-Arabinose  (extracellular)

865. alpha-N-Arabinofuranosidase, EC 3.2.1.55
   Arabinan → L-Arabinose  (extracellular)

866. alpha-N-Arabinofuranosidase, EC 3.2.1.55
   Arabinan → L-Arabinose  (extracellular)

867. alpha-N-Arabinofuranosidase, EC 3.2.1.55
   Arabinan → L-Arabinose  (extracellular)

868. alpha-N-Arabinofuranosidase, EC 3.2.1.55
   Arabinan → L-Arabinose  (extracellular)

869. Xylan 1,4-beta-xylosidase, EC 3.2.1.37
   Xylan → D-Xylose  (extracellular)

870. Xylan 1,4-beta-xylosidase, EC 3.2.1.37
   Xylan → D-Xylose  (extracellular)

871. Xylan 1,4-beta-xylosidase, EC 3.2.1.37
   Xylan → D-Xylose  (extracellular)

872. Xylan 1,4-beta-xylosidase, EC 3.2.1.37
   Xylan → D-Xylose  (extracellular)

873. Xylan 1,4-beta-xylosidase, EC 3.2.1.37
   Xylan → D-Xylose  (extracellular)

874. Xylan 1,4-beta-xylosidase, EC 3.2.1.37
   Xylan → D-Xylose  (extracellular)

875. Inorganic diphosphatase, EC 3.6.1.1
   Pyrophosphate → 2 Orthophosphate  (cytoplasm)

876. Inorganic diphosphatase, EC 3.6.1.1
   Pyrophosphate → 2 Orthophosphate  (cytoplasm)

877. Inorganic diphosphatase, EC 3.6.1.1
   Pyrophosphate → 2 Orthophosphate  (mitochondrion)

878. Inorganic diphosphatase, EC 3.6.1.1
   Pyrophosphate → 2 Orthophosphate  (mitochondrion)

879. D-Lactate dehydrogenase (cytochrome), EC 1.1.2.4
   2 Ferricytochrome c + D-Lactate → 2 Ferrocytochrome c + Pyruvate  (mitochondrion)

880. Pyruvate carboxylase, EC 6.4.1.1
   ATP + CO2 + Pyruvate → ADP + Oxaloacetate + Orthophosphate  (mitochondrion)

881. Malate dehydrogenase, EC 1.1.1.37
   (S)-Malate + NAD+ ⇌ NADH + Oxaloacetate  (mitochondrion)

882. Malate dehydrogenase, EC 1.1.1.37
   (S)-Malate + NAD+ ⇌ NADH + Oxaloacetate  (mitochondrion)

883. Malate dehydrogenase, EC 1.1.1.37
   (S)-Malate + NAD+ ⇌ NADH + Oxaloacetate  (mitochondrion)

884. Malate dehydrogenase (oxaloacetate-decarboxylating) (NAD-malic enzyme), EC 1.1.1.38
   Oxaloacetate → CO2 + Pyruvate  (mitochondrion)

885. Pyruvate carboxylase, EC 6.4.1.1
   ATP + CO2 + Pyruvate → ADP + Oxaloacetate + Orthophosphate  (mitochondrion)

886. Malate dehydrogenase (oxaloacetate-decarboxylating) (NAD-malic enzyme), EC 1.1.1.38
   Oxaloacetate → CO2 + Pyruvate  (mitochondrion)

887. Pyruvate carboxylase, EC 6.4.1.1
   ATP + CO2 + Pyruvate → ADP + Oxaloacetate + Orthophosphate  (mitochondrion)

888. Pyruvate dehydrogenase (lipoamide), EC 1.2.4.1
   Lipoamide + Pyruvate → S-Acetyldihydrolipoamide + CO2  (mitochondrion)

889. Acetolactate synthase, EC 4.1.3.18
   2-Oxobutanoate + Pyruvate → 2-Aceto-2-hydroxy butyrate + CO2  (mitochondrion)

890. Ketol-acid reductoisomerase, EC 1.1.1.86
   2-Aceto-2-hydroxy butyrate + NADPH → (R)-2,3-dihydroxy-3-methylbutanoate + NADP+  (mitochondrion)

891. Dihydroxy acid dehydratase, EC 4.2.1.9
   (R)-2,3-dihydroxy-3-methylbutanoate → 3-Methyl-2-oxobutanoate  (mitochondrion)

892. Acetolactate synthase, EC 4.1.3.18
   2 Pyruvate → 2-Acetolactate + CO2  (mitochondrion)

893. Ketol-acid reductoisomerase, EC 1.1.1.86
   2-Acetolactate + NADPH → (R)-3-Hydroxy-3-methyl-2-oxobutanoate + NADP+  (mitochondrion)

894. Dihydroxy acid dehydratase, EC 4.2.1.9
   (R)-3-Hydroxy-3-methyl-2-oxobutanoate → (R)-2-Oxoisovalerate  (mitochondrion)

895. ADP/ATP carrier protein
   ADP [cytoplasm] + ATP [mitochondrion] + Proton (energy metabolism) [cytoplasm] + H2O [mitochondrion] + Orthophosphate [cytoplasm] → ADP [mitochondrion] + ATP [cytoplasm] + Proton (energy metabolism) [mitochondrion] + H2O [cytoplasm] + Orthophosphate [mitochondrion]

896. NADPH oxidase, EC 1.6.3.1
   NADPH + Oxygen → Hydrogen peroxide + NADP+  (cytoplasm)

897. Electron-transferring-flavoprotein dehydrogenase, EC 1.5.5.1
   FADH2 + Ubiquinone → FAD + Ubiquinol  (mitochondrion)

898. Amidase, EC 3.5.1.4
   4-Guanidino-butanamide → 4-Guanidino-butanoate + Ammonia  (cytoplasm)

899. Amidase, EC 3.5.1.4
   4-Guanidino-butanamide → 4-Guanidino-butanoate + Ammonia  (cytoplasm)

900. Amidase, EC 3.5.1.4
   4-Guanidino-butanamide → 4-Guanidino-butanoate + Ammonia  (cytoplasm)

901. Amidase, EC 3.5.1.4
   4-Guanidino-butanamide → 4-Guanidino-butanoate + Ammonia  (cytoplasm)

902. ATP sulfurylase, EC 2.7.7.4
   ATP + Sulfate → Adenylylsulfate + Pyrophosphate  (cytoplasm)

903. Adenylylsulfate kinase, EC 2.7.1.25
   Adenylylsulfate + ATP → ADP + 3'-Phosphoadenylylsulfate  (cytoplasm)

904. delta-1-Pyrroline-5-carboxylate dehydrogenase, EC 1.5.1.12
   L-Glutamate 5-semialdehyde + NADP+ → L-Glutamate + NADPH  (mitochondrion)

905. delta-1-Pyrroline-5-carboxylate dehydrogenase, EC 1.5.1.12
   L-Glutamate 5-semialdehyde + NADP+ → L-Glutamate + NADPH  (mitochondrion)

906. delta-1-Pyrroline-5-carboxylate dehydrogenase, EC 1.5.1.12
   L-Glutamate 5-semialdehyde + NADP+ → L-Glutamate + NADPH  (mitochondrion)

907. Glycine hydroxymethyltransferase, EC 2.1.2.1
   L-Serine + Tetrahydrofolate ⇌ Glycine + 5,10-Methylenetetrahydrofolate  (mitochondrion)

908. Glycine dehydrogenase, EC 1.4.4.2
   Glycine + Lipoamide ⇌ CO2 + S-Aminomethyldihydrolipoylprotein  (mitochondrion)

909. Methylenetetrahydrofolate reductase (NADPH), EC 1.5.1.20
   5,10-Methylenetetrahydrofolate + NADPH + H+ → 5-Methyltetrahydrofolate + NADP+  (mitochondrion)

910. Methylenetetrahydrofolate reductase (NADPH), EC 1.5.1.20
   5,10-Methylenetetrahydrofolate + NADPH + H+ → 5-Methyltetrahydrofolate + NADP+  (mitochondrion)

911. Methylenetetrahydrofolate dehydrogenase (NADP+), EC 1.5.1.5
   5,10-Methylenetetrahydrofolate + NADP+ ⇌ 5,10-Methenyltetrahydrofolate + NADPH + H+  (mitochondrion)

912. Methylenetetrahydrofolate dehydrogenase (NADP+), EC 1.5.1.5
   5,10-Methylenetetrahydrofolate + NADP+ ⇌ 5,10-Methenyltetrahydrofolate + NADPH + H+  (mitochondrion)

913. L-Serine dehydratase, EC 4.2.1.16
   L-Threonine → Ammonia + 2-Oxobutanoate  (mitochondrion)

914. L-Serine dehydratase, EC 4.2.1.16
   L-Threonine → Ammonia + 2-Oxobutanoate  (mitochondrion)

915. L-Serine dehydratase, EC 4.2.1.16
   L-Threonine → Ammonia + 2-Oxobutanoate  (mitochondrion)

916. Isopropylmalate isomerase, EC 4.2.1.33
   3-Isopropylmalate ⇌ 2-Isopropylmalate  (cytoplasm)

917. Isopropylmalate isomerase, EC 4.2.1.33
   2-Isopropylmaleate ⇌ 2-Isopropylmalate  (cytoplasm)

918. Beta-IPM (isopropylmalate) dehydrogenase, EC 1.1.1.85
   2-Isopropylmalate + NAD+ → CO2 + NADH + 3-Carboxy-4-methyl-2-oxopentanoate  (cytoplasm)

919. Beta-IPM (isopropylmalate) dehydrogenase, EC 1.1.1.85
   2-Isopropylmalate + NAD+ → CO2 + NADH + 3-Carboxy-4-methyl-2-oxopentanoate  (cytoplasm)

920. 2-Methylcitrate dehydratase, EC 4.2.1.79
   2-Hydroxybutane-1,2,4-tricarboxylate ⇌ But-1-ene-1,2,4-tricarboxylate  (mitochondrion)

921. Homoaconitate hydratase, EC 4.2.1.36
   Homoisocitrate ⇌ But-1-ene-1,2,4-tricarboxylate  (mitochondrion)

922. Homoisocitrate dehydrogenase, EC 1.1.1.155
   Homoisocitrate + NAD+ ⇌ CO2 + NADH + Oxaloglutarate  (mitochondrion)

923. Non enzymatic reaction
   Oxaloglutarate ⇌ 2-Oxoadipate + CO2  (mitochondrion)

924. Lysyl-tRNA synthetase, EC 6.1.1.6
   ATP + tRNA(Lys) + L-Lysine → AMP + L-Lysyl-tRNA(Lys) + Pyrophosphate  (mitochondrion)

925. Lysyl-tRNA synthetase, EC 6.1.1.6
   ATP + tRNA(Lys) + L-Lysine → AMP + L-Lysyl-tRNA(Lys) + Pyrophosphate  (mitochondrion)

926. Tryptophanyl-tRNA synthetase, EC 6.1.1.2
   ATP + tRNA + L-Tryptophan → AMP + Pyrophosphate + L-Tryptophanyl-tRNA(Trp)  (mitochondrion)

927. Amidase, EC 3.5.1.4
   2-Phenylacetamide → Ammonia + Phenylacetic acid  (cytoplasm)

928. Amidase, EC 3.5.1.4
   2-Phenylacetamide → Ammonia + Phenylacetic acid  (cytoplasm)

929. Amidase, EC 3.5.1.4
   2-Phenylacetamide → Ammonia + Phenylacetic acid  (cytoplasm)

930. Amidase, EC 3.5.1.4
   2-Phenylacetamide → Ammonia + Phenylacetic acid  (cytoplasm)

931. Amidase, EC 3.5.1.4
   Indole-3-acetamide → Indole-3-acetate + Ammonia  (cytoplasm)

932. Amidase, EC 3.5.1.4
   Indole-3-acetamide → Indole-3-acetate + Ammonia  (cytoplasm)

933. Amidase, EC 3.5.1.4
   Indole-3-acetamide → Indole-3-acetate + Ammonia  (cytoplasm)

934. Amidase, EC 3.5.1.4
   Indole-3-acetamide → Indole-3-acetate + Ammonia  (cytoplasm)

935. Non enzymatic reaction
   L-Glutamate 5-semialdehyde ⇌ (S)-1-Pyrroline-5-carboxylate  (mitochondrion)

936. delta-1-Pyrroline-5-carboxylate dehydrogenase, EC 1.5.1.12
   NAD+ + (S)-1-Pyrroline-5-carboxylate → L-Glutamate + NADH  (mitochondrion)

937. delta-1-Pyrroline-5-carboxylate dehydrogenase, EC 1.5.1.12
   NAD+ + (S)-1-Pyrroline-5-carboxylate → L-Glutamate + NADH  (mitochondrion)

938. delta-1-Pyrroline-5-carboxylate dehydrogenase, EC 1.5.1.12
   NAD+ + (S)-1-Pyrroline-5-carboxylate → L-Glutamate + NADH  (mitochondrion)

939. Pyrroline-5-carboxylate reductase, EC 1.5.1.2
   NADPH + L-1-Pyrroline-3-hydroxy-5-carboxylate → trans-4-Hydroxy-L-proline + NADP+  (cytoplasm)

940. Pyrroline-5-carboxylate reductase, EC 1.5.1.2
   NADH + L-1-Pyrroline-3-hydroxy-5-carboxylate → trans-4-Hydroxy-L-proline + NAD+  (cytoplasm)

941. Proline dehydrogenase, EC 1.5.99.8
   NAD+ + L-Proline → NADH + (S)-1-Pyrroline-5-carboxylate  (mitochondrion)

942. Aldehyde dehydrogenase (NAD+), EC 1.2.1.3
   4-Aminobutyraldehyde + NAD+ → 4-Aminobutanoate + NADH  (mitochondrion)

943. Aldehyde dehydrogenase (NAD+), EC 1.2.1.3
   4-Aminobutyraldehyde + NAD+ → 4-Aminobutanoate + NADH  (mitochondrion)

944. Aldehyde dehydrogenase (NAD+), EC 1.2.1.3
   4-Aminobutyraldehyde + NAD+ → 4-Aminobutanoate + NADH  (mitochondrion)

945. Aldehyde dehydrogenase (NAD+), EC 1.2.1.3
   4-Aminobutyraldehyde + NAD+ → 4-Aminobutanoate + NADH  (mitochondrion)

946. Aldehyde dehydrogenase (NAD+), EC 1.2.1.3
   4-Aminobutyraldehyde + NAD+ → 4-Aminobutanoate + NADH  (mitochondrion)

947. Aldehyde dehydrogenase (NAD+), EC 1.2.1.3
   (S)-Lactaldehyde + NAD+ ⇌ L-Lactate + NADH  (mitochondrion)

948. Lactic acid dehydrogenase, EC 1.1.2.3
   2 Ferricytochrome c + L-Lactate → 2 Ferrocytochrome c + Pyruvate  (mitochondrion)

949. Aldehyde dehydrogenase (NAD+), EC 1.2.1.3
   (S)-Lactaldehyde + NAD+ ⇌ L-Lactate + NADH  (mitochondrion)

950. Aldehyde dehydrogenase (NAD+), EC 1.2.1.3
   (S)-Lactaldehyde + NAD+ ⇌ L-Lactate + NADH  (mitochondrion)

951. Aldehyde dehydrogenase (NAD+), EC 1.2.1.3
   (S)-Lactaldehyde + NAD+ ⇌ L-Lactate + NADH  (mitochondrion)

952. Aldehyde dehydrogenase (NAD+), EC 1.2.1.3
   (S)-Lactaldehyde + NAD+ ⇌ L-Lactate + NADH  (mitochondrion)

953. Nitrilase, EC 3.5.5.1
   alpha-Aminopropiononitrile → L-Alanine + Ammonia  (cytoplasm)

954. Nitrilase, EC 3.5.5.1
   gamma-Amino-gamma-cyanobutanoate → L-Glutamate + Ammonia  (cytoplasm)

955. Glycylpeptide N-tetradecanoyltransferase, EC 2.3.1.97
   Glycylpeptide + Tetradecanoyl-CoA → CoA + N-Tetradecanoylglycylpeptide  (cytoplasm)

956. Adenylate cyclase, EC 4.6.1.1
   ATP → 3',5'-Cyclic AMP + Pyrophosphate  (cytoplasm)

957. 3',5'-Cyclic-nucleotide phosphodiesterase, EC 3.1.4.17
   3',5'-Cyclic AMP → AMP  (cytoplasm)

958. 3',5'-Cyclic-nucleotide phosphodiesterase, EC 3.1.4.17
   3',5'-Cyclic AMP → AMP  (cytoplasm)

959. AMP deaminase, EC 3.5.4.6
   AMP → IMP + Ammonia  (cytoplasm)

960. 3',5'-Cyclic-nucleotide phosphodiesterase, EC 3.1.4.17
   3',5'-Cyclic dAMP → dAMP  (cytoplasm)

961. 5'-Nucleotidase, EC 3.1.3.5
   dAMP → Deoxyadenosine + Orthophosphate  (cytoplasm)

962. Adenosine deaminase, EC 3.5.4.4
   Deoxyadenosine → Deoxyinosine + Ammonia  (cytoplasm)

963. 5'-Nucleotidase, EC 3.1.3.5
   dAMP → Deoxyadenosine + Orthophosphate  (cytoplasm)

964. 5'-Nucleotidase, EC 3.1.3.5
   dAMP → Deoxyadenosine + Orthophosphate  (cytoplasm)

965. 3',5'-Cyclic-nucleotide phosphodiesterase, EC 3.1.4.17
   3',5'-Cyclic IMP → IMP  (cytoplasm)

966. 3',5'-Cyclic-nucleotide phosphodiesterase, EC 3.1.4.17
   3',5'-Cyclic GMP → GMP  (cytoplasm)

967. 3',5'-Cyclic-nucleotide phosphodiesterase, EC 3.1.4.17
   3',5'-Cyclic CMP → CMP  (cytoplasm)

968. Allantoinase, EC 3.5.2.5
   Allantoin ⇌ Allantoate  (cytoplasm)

969. Thioredoxin reductase, EC 1.6.4.5
   NADPH + Oxidized thioredoxin → NADP+ + Reduced thioredoxin  (mitochondrion)

970. Adenylate kinase, EC 2.7.4.3
   AMP + ATP ⇌ 2 ADP  (cytoplasm)

971. Adenylate kinase, EC 2.7.4.3
   AMP + GTP ⇌ ADP + GDP  (cytoplasm)

972. Adenylate kinase, EC 2.7.4.3
   AMP + ATP ⇌ 2 ADP  (mitochondrion)

973. Adenylate kinase, EC 2.7.4.3
   AMP + GTP ⇌ ADP + GDP  (mitochondrion)

974. Adenylate kinase, EC 2.7.4.3
   AMP + ITP ⇌ ADP + IDP  (mitochondrion)

975. Nucleoside-diphosphate kinase, EC 2.7.4.6
   ATP + GDP ⇌ ADP + GTP  (cytoplasm)

976. CMP glycosylase, EC 3.2.2.10
   CMP → Cytosine + D-Ribose 5-phosphate  (cytoplasm)

977. Cytosine deaminase, EC 3.5.4.1
   Cytosine → Ammonia + Uracil  (cytoplasm)

978. 5'-Nucleotidase, EC 3.1.3.5
   dGMP → Deoxyguanosine + Orthophosphate  (cytoplasm)

979. 5'-Nucleotidase, EC 3.1.3.5
   dGMP → Deoxyguanosine + Orthophosphate  (cytoplasm)

980. 5'-Nucleotidase, EC 3.1.3.5
   dGMP → Deoxyguanosine + Orthophosphate  (cytoplasm)

981. 5'-Nucleotidase, EC 3.1.3.5
   dCMP → Deoxycytidine + Orthophosphate  (cytoplasm)

982. Cytidine deaminase, EC 3.5.4.5
   Deoxycytidine → Deoxyuridine + Ammonia  (cytoplasm)

983. 5'-Nucleotidase, EC 3.1.3.5
   dCMP → Deoxycytidine + Orthophosphate  (cytoplasm)

984. 5'-Nucleotidase, EC 3.1.3.5
   dCMP → Deoxycytidine + Orthophosphate  (cytoplasm)

985. 5'-Nucleotidase, EC 3.1.3.5
   CMP → Cytidine + Orthophosphate  (cytoplasm)

986. Uridine kinase, EC 2.7.1.48
   Cytidine + GTP → CMP + GDP  (cytoplasm)

987. Cytidine deaminase, EC 3.5.4.5
   Cytidine → Ammonia + Uridine  (cytoplasm)

988. 5'-Nucleotidase, EC 3.1.3.5
   CMP → Cytidine + Orthophosphate  (cytoplasm)

989. 5'-Nucleotidase, EC 3.1.3.5
   CMP → Cytidine + Orthophosphate  (cytoplasm)

990. 5'-Nucleotidase, EC 3.1.3.5
   AMP → Adenosine + Orthophosphate  (cytoplasm)

991. 5'-Nucleotidase, EC 3.1.3.5
   AMP → Adenosine + Orthophosphate  (cytoplasm)

992. 5'-Nucleotidase, EC 3.1.3.5
   AMP → Adenosine + Orthophosphate  (cytoplasm)

993. Nucleoside triphosphatase, EC 3.6.1.15
   GTP → Guanosine + 3 Orthophosphate  (cytoplasm)

994. AMP deaminase, EC 3.2.2.4
   AMP → Adenine + D-Ribose 5-phosphate  (cytoplasm)

995. Long-chain-fatty-acid--CoA ligase, EC 6.2.1.3
   ATP + CoA + a Long-chain carboxylic acid ⇌ Acyl coenzyme A + AMP + Pyrophosphate  (cytoplasm)

996. Long-chain-fatty-acid--CoA ligase, EC 6.2.1.3
   ATP + CoA + a Long-chain carboxylic acid ⇌ Acyl coenzyme A + AMP + Pyrophosphate  (cytoplasm)

997. Long-chain-fatty-acid--CoA ligase, EC 6.2.1.3
   ATP + CoA + a Long-chain carboxylic acid ⇌ Acyl coenzyme A + AMP + Pyrophosphate  (cytoplasm)

998. Long-chain-fatty-acid--CoA ligase, EC 6.2.1.3
   ATP + CoA + a Long-chain carboxylic acid ⇌ Acyl coenzyme A + AMP + Pyrophosphate  (cytoplasm)

999. 3-Hydroxyacyl-CoA dehydrogenase, EC 1.1.1.-
   (3S)-3-Hydroxyacyl-CoA + NAD+ ⇌ NADH + 3-Oxoacyl-CoA  (cytoplasm)

1000. 3-Hydroxyacyl-CoA dehydrogenase, EC 1.1.1.-
   (3S)-3-Hydroxyacyl-CoA + NAD+ ⇌ NADH + 3-Oxoacyl-CoA  (cytoplasm)

1001. 3-Hydroxyacyl-CoA dehydrogenase, EC 1.1.1.-
   (3S)-3-Hydroxyacyl-CoA + NAD+ ⇌ NADH + 3-Oxoacyl-CoA  (cytoplasm)

1002. 3-Ketoacyl-CoA thiolase, EC 2.3.1.16
   CoA + 3-Oxoacyl-CoA → Acetyl coenzyme A + Acyl coenzyme A  (cytoplasm)

1003. 3-Ketoacyl-CoA thiolase, EC 2.3.1.16
   CoA + 3-Oxoacyl-CoA → Acetyl coenzyme A + Acyl coenzyme A  (cytoplasm)

1004. 3-Ketoacyl-CoA thiolase, EC 2.3.1.16
   CoA + 3-Oxoacyl-CoA → Acetyl coenzyme A + Acyl coenzyme A  (cytoplasm)

1005. Type II fatty acid synthase, EC 1.6.5.3, 1.1.1.100
   Acyl-[acyl-carrier protein] + 4 Malonyl-[acyl-carrier protein] + 8 NADPH → 4 Acyl-carrier protein + Decanoyl-[acp] + 4 CO2 + 8 NADP+  (mitochondrion)

1006. Type II fatty acid synthase, EC 1.6.5.3, 1.1.1.100
   Acyl-[acyl-carrier protein] + 5 Malonyl-[acyl-carrier protein] + 10 NADPH → 5 Acyl-carrier protein + Dodecanoyl-[acyl-carrier protein] + 5 CO2 + 10 NADP+  (mitochondrion)

1007. Type II fatty acid synthase, EC 1.6.5.3, 1.1.1.100
   Acyl-[acyl-carrier protein] + 6 Malonyl-[acyl-carrier protein] + 12 NADPH → 6 Acyl-carrier protein + Myristoyl-[acyl-carrier protein] + 6 CO2 + 12 NADP+  (mitochondrion)

1008. Type II fatty acid synthase, EC 1.6.5.3, 1.1.1.100
   Acyl-[acyl-carrier protein] + 6 Malonyl-[acyl-carrier protein] + 11 NADPH → 6 Acyl-carrier protein + Tetradecenoyl-[acyl-carrier protein] + 6 CO2 + 11 NADP+  (mitochondrion)

1009. Type II fatty acid synthase, EC 1.6.5.3, 1.1.1.100
   Acyl-[acyl-carrier protein] + 7 Malonyl-[acyl-carrier protein] + 14 NADPH → 7 Acyl-carrier protein + Hexadecanoyl-[acp] + 7 CO2 + 14 NADP+  (mitochondrion)

1010. Type II fatty acid synthase, EC 1.6.5.3, 1.1.1.100
   Acyl-[acyl-carrier protein] + 7 Malonyl-[acyl-carrier protein] + 13 NADPH → 7 Acyl-carrier protein + Hexadecenoyl-[acp] + 7 CO2 + 13 NADP+  (mitochondrion)

1011. Type II fatty acid synthase, EC 1.6.5.3, 1.1.1.100
   Acyl-[acyl-carrier protein] + 8 Malonyl-[acyl-carrier protein] + 16 NADPH → 8 Acyl-carrier protein + Stearoyl-[acyl-carrier protein] + 8 CO2 + 16 NADP+  (mitochondrion)

1012. Type II fatty acid synthase, EC 1.6.5.3, 1.1.1.100
   Acyl-[acyl-carrier protein] + 8 Malonyl-[acyl-carrier protein] + 15 NADPH → 8 Acyl-carrier protein + Oleoyl-[acyl-carrier protein] + 8 CO2 + 15 NADP+  (mitochondrion)

1013. Type II fatty acid synthase, EC 1.6.5.3, 1.1.1.100
   Acyl-[acyl-carrier protein] + 8 Malonyl-[acyl-carrier protein] + 14 NADPH → 8 Acyl-carrier protein + Linolenoyl-[acyl-carrier protein] + 8 CO2 + 14 NADP+  (mitochondrion)

1014. Type II fatty acid synthase, EC 1.6.5.3, 1.1.1.100
   2 Acyl-[acyl-carrier protein] + 17 Malonyl-[acyl-carrier protein] + 34 NADPH → 17 Acyl-carrier protein + 2 Pentadecanoic acid-[acyl-carrier protein] + 17 CO2 + 34 NADP+  (mitochondrion)

1015. Type II fatty acid synthase, EC 1.6.5.3, 1.1.1.100
   Acyl-[acyl-carrier protein] + 7 Malonyl-[acyl-carrier protein] + 12 NADPH → 7 Acyl-carrier protein + Hexadecadienoic acid-[acyl-carrier protein] + 7 CO2 + 12 NADP+  (mitochondrion)

1016. Type II fatty acid synthase, EC 1.6.5.3, 1.1.1.100
   2 Acyl-[acyl-carrier protein] + 19 Malonyl-[acyl-carrier protein] + 38 NADPH → 19 Acyl-carrier protein + 2 Heptadecanoic acid-[acyl-carrier protein] + 19 CO2 + 38 NADP+  (mitochondrion)

1017. Type II fatty acid synthase, EC 1.6.5.3, 1.1.1.100
   Acyl-[acyl-carrier protein] + 8 Malonyl-[acyl-carrier protein] + 13 NADPH → 8 Acyl-carrier protein + Octadecatrienoic acid-[acyl-carrier protein] + 8 CO2 + 13 NADP+  (mitochondrion)

1018. Type II fatty acid synthase, EC 1.6.5.3, 1.1.1.100
   Acyl-[acyl-carrier protein] + 9 Malonyl-[acyl-carrier protein] + 18 NADPH → 9 Acyl-carrier protein + Eicosanoic acid-[acyl-carrier protein] + 9 CO2 + 18 NADP+  (mitochondrion)

1019. 3-Oxoacyl-[acyl-carrier-protein] synthase, EC 2.3.1.41
   Acyl-[acyl-carrier protein] + Malonyl-[acyl-carrier protein] → Oxoacyl-[acyl-carrier protein] + Acyl-carrier protein + CO2  (mitochondrion)

1020. Fatty acid degradation, EC 1.3.3.6, 4.2.1.17, 1.1.1.-, 2.3.1.16
   ATP [cytoplasm] + Myristic acid [cytoplasm] + 7 CoA [cytoplasm] + 7 FAD [mitochondrion] + 7 NAD+ [cytoplasm] → 7 Acetyl coenzyme A [cytoplasm] + AMP [cytoplasm] + 7 FADH2 [mitochondrion] + 7 NADH [cytoplasm] + Pyrophosphate [cytoplasm]

1021. Fatty acid degradation, EC 1.3.3.6, 4.2.1.17, 1.1.1.-, 2.3.1.16
   ATP [cytoplasm] + Palmitate [cytoplasm] + 8 CoA [cytoplasm] + 8 FAD [mitochondrion] + 8 NAD+ [cytoplasm] → 8 Acetyl coenzyme A [cytoplasm] + AMP [cytoplasm] + 8 FADH2 [mitochondrion] + 8 NADH [cytoplasm] + Pyrophosphate [cytoplasm]

1022. Fatty acid degradation, EC 1.3.3.6, 4.2.1.17, 1.1.1.-, 2.3.1.16
   ATP [cytoplasm] + Stearate [cytoplasm] + 9 CoA [cytoplasm] + 9 FAD [mitochondrion] + 9 NAD+ [cytoplasm] → 9 Acetyl coenzyme A [cytoplasm] + AMP [cytoplasm] + 9 FADH2 [mitochondrion] + 9 NADH [cytoplasm] + Pyrophosphate [cytoplasm]

1023. Choline kinase, EC 2.7.1.32
   ATP + Choline → ADP + Choline phosphate  (cytoplasm)

1024. Ethanolamine kinase, EC 2.7.1.82
   ATP + Ethanolamine → ADP + Ethanolamine phosphate  (cytoplasm)

1025. Diacylglycerol pyrophosphate phosphatase, EC 3.1.3.-, 3.1.3.4
   Diacylglycerol pyrophosphate → Phosphatidate + Orthophosphate  (cytoplasm)

1026. Diacylglycerol pyrophosphate phosphatase, EC 3.1.3.-, 3.1.3.4
   Diacylglycerol pyrophosphate → Phosphatidate + Orthophosphate  (cytoplasm)

1027. Cytidylate kinase, EC 2.7.4.14
   ATP + CMP ⇌ ADP + CDP  (mitochondrion)

1028. Nucleoside-diphosphate kinase, EC 2.7.4.6
   ATP + CDP ⇌ ADP + CTP  (mitochondrion)

1029. CDP-diacylglycerol synthetase, EC 2.7.7.41
   CTP + Phosphatidate ⇌ CDPdiacylglycerol + Pyrophosphate  (mitochondrion)

1030. Phosphatidylserine synthase, EC 2.7.8.8
   CDPdiacylglycerol + L-Serine ⇌ CMP + Phosphatidylserine  (mitochondrion)

1031. Phosphatidylserine decarboxylase, EC 4.1.1.65
   Phosphatidylserine → CO2 + Phosphatidylethanolamine  (mitochondrion)

1032. Phosphatidylserine synthase, EC 2.7.8.8
   CDPdiacylglycerol + sn-Glycerol 3-phosphate ⇌ CMP + Phosphatidylglycerophosphate  (mitochondrion)

1033. Phosphatidylglycerol phosphate phosphatase a, EC 3.1.3.27
   Phosphatidylglycerophosphate → Phosphatidylglycerol + Orthophosphate  (mitochondrion)

1034. Cardiolipin synthase, EC 2.7.8.5
   CDPdiacylglycerol + Phosphatidylglycerol → Cardiolipin + CMP  (mitochondrion)

1035. 3-Hydroxy-3-methylglutaryl-coenzyme A (HMG-CoA) reductase isozyme, EC 1.1.1.34
   CoA + (R)-Mevalonate + 2 NADP+ ⇌ (S)-3-Hydroxy-3-methylglutaryl-CoA + 2 NADPH  (cytoplasm)

1036. 3-Hydroxy-3-methylglutaryl-coenzyme A (HMG-CoA) reductase isozyme, EC 1.1.1.34
   CoA + (R)-Mevalonate + 2 NADP+ ⇌ (S)-3-Hydroxy-3-methylglutaryl-CoA + 2 NADPH  (cytoplasm)

1037. Mevalonate kinase, EC 2.7.1.36
   ATP + (R)-Mevalonate → ADP + (R)-5-Phosphomevalonate  (cytoplasm)

1038. Mevalonate kinase, EC 2.7.1.36
   GTP + (R)-Mevalonate → GDP + (R)-5-Phosphomevalonate  (cytoplasm)

1039. C-14 sterol reductase, EC 1.3.1.70
   4,4-Dimethylcholesta-8,14,24-trienol + NADPH → 4,4-Dimethylzymosterol + NADP+  (cytoplasm)

1040. C-4 sterol methyl oxidase, EC 1.14.13.72
   4,4-Dimethylzymosterol + 3 Oxygen → Intermediate methylzymosterol I  (cytoplasm)

1041. C-3 sterol dehydrogenase, EC 5.3.3.1
   Intermediate methylzymosterol I → CO2 + Intermediate methylzymosterol II  (cytoplasm)

1042. C-3 sterol keto reductase
   Intermediate methylzymosterol II + NADPH → 4-Methylzymsterol + NADP+  (cytoplasm)

1043. C-4 sterol methyl oxidase, EC 1.14.13.72
   4-Methylzymsterol + 3 Oxygen → Intermediate zymosterol I  (cytoplasm)

1044. C-3 sterol dehydrogenase, EC 5.3.3.1
   Intermediate zymosterol I → CO2 + Intermediate zymosterol II  (cytoplasm)

1045. C-3 sterol keto reductase
   Intermediate zymosterol II + NADPH → NADP+ + Zymosterol  (cytoplasm)

1046. C-3 sterol dehydrogenase, EC 5.3.3.1
   Intermediate zymosterol I → CO2 + Intermediate zymosterol II  (cytoplasm)

1047. C-4 sterol methyl oxidase, EC 1.14.13.72
   4-Methylzymsterol + 3 Oxygen → Intermediate zymosterol I  (cytoplasm)

1048. C-4 sterol methyl oxidase, EC 1.14.13.72
   4-Methylzymsterol + 3 Oxygen → Intermediate zymosterol I  (cytoplasm)

1049. C-3 sterol dehydrogenase, EC 5.3.3.1
   Intermediate methylzymosterol I → CO2 + Intermediate methylzymosterol II  (cytoplasm)

1050. C-4 sterol methyl oxidase, EC 1.14.13.72
   4,4-Dimethylzymosterol + 3 Oxygen → Intermediate methylzymosterol I  (cytoplasm)

1051. C-4 sterol methyl oxidase, EC 1.14.13.72
   4,4-Dimethylzymosterol + 3 Oxygen → Intermediate methylzymosterol I  (cytoplasm)

1052. C-14 sterol reductase, EC 1.3.1.70
   4,4-Dimethylcholesta-8,14,24-trienol + NADPH → 4,4-Dimethylzymosterol + NADP+  (cytoplasm)

1053. C-14 sterol reductase, EC 1.3.1.70
   4,4-Dimethylcholesta-8,14,24-trienol + NADPH → 4,4-Dimethylzymosterol + NADP+  (cytoplasm)

1054. Nitrate reductase [NADPH], EC 1.7.1.3
   Nitrate + NADPH + H+ → H2O + Nitrite + NADP+  (cytoplasm)

1055. Nitrite reductase, EC 1.7.1.4
   Nitrite + 3 NADPH + 3 H+ → H2O + 3 NADP+ + Ammonium hydroxide  (cytoplasm)

1056. Non enzymatic reaction
   Ammonium hydroxide ⇌ Ammonia + Hydroxyl  (cytoplasm)

1057. Nitrite reductase, EC 1.7.1.4
   Nitrite + 3 NADPH + 3 H+ → H2O + 3 NADP+ + Ammonium hydroxide  (cytoplasm)

1058. Nitrilase, EC 3.5.5.1
   3-Indoleacetonitrile → Indoleacetate + Ammonia  (cytoplasm)

1059. 1103
   ATP + H2O → ADP + Orthophosphate + H+  (cytoplasm)

1060. Succinate CoA ligase (GDP forming), EC 6.2.1.4
   GDP + Orthophosphate + Succinyl coenzyme A ⇌ CoA + GTP + Succinate  (mitochondrion)

1061. Succinate-CoA ligase (ADP-forming), EC 6.2.1.5
   ATP + CoA + Succinate ⇌ ADP + Orthophosphate + Succinyl coenzyme A  (mitochondrion)

1062. Succinate dehydrogenase (ubiquinone), EC 1.3.5.1
   Ubiquinone + Succinate ⇌ Fumarate + Ubiquinol  (mitochondrion)

1063. Succinate dehydrogenase, EC 1.3.99.1
   FADH2 + Fumarate → FAD + Succinate  (mitochondrion)

1064. Fumarate dehydratase, EC 4.2.1.2
   Fumarate + H2O ⇌ (S)-Malate  (mitochondrion)

1065. Malate dehydrogenase (oxaloacetate-decarboxylating) (NAD-malic enzyme), EC 1.1.1.38
   (S)-Malate + NAD+ → CO2 + NADH + Pyruvate + H+  (mitochondrion)

1066. Malate dehydrogenase (oxaloacetate-decarboxylating) (NAD-malic enzyme), EC 1.1.1.38
   (S)-Malate + NAD+ → CO2 + NADH + Pyruvate + H+  (mitochondrion)

1067. D-Xylulose reductase, EC 1.1.1.9
   NADPH + D-Xylulose → NADP+ + Xylitol  (cytoplasm)

1068. D-Xylulose reductase, EC 1.1.1.9
   NADPH + D-Xylulose → NADP+ + Xylitol  (cytoplasm)

1069. D-Xylulose reductase, EC 1.1.1.9
   NADPH + D-Xylulose → NADP+ + Xylitol  (cytoplasm)

1070. D-Xylulose reductase, EC 1.1.1.9
   NADH + D-Xylulose ⇌ D-Arabitol + NAD+  (cytoplasm)

1071. D-Xylulose reductase, EC 1.1.1.9
   NADH + D-Xylulose ⇌ D-Arabitol + NAD+  (cytoplasm)

1072. D-Xylulose reductase, EC 1.1.1.9
   NADH + D-Xylulose ⇌ D-Arabitol + NAD+  (cytoplasm)

1073. D-Xylulose reductase, EC 1.1.1.9
   NADPH + D-Xylulose ⇌ D-Arabitol + NADP+  (cytoplasm)

1074. D-Xylulose reductase, EC 1.1.1.9
   NADPH + D-Xylulose ⇌ D-Arabitol + NADP+  (cytoplasm)

1075. D-Xylulose reductase, EC 1.1.1.9
   NADPH + D-Xylulose ⇌ D-Arabitol + NADP+  (cytoplasm)

1076. Mannitol 2-dehydrogenase (NADP+), EC 1.1.1.138
   D-Arabitol + NADP+ ⇌ NADPH + D-Xylulose  (cytoplasm)

1077. Mannitol 2-dehydrogenase (NADP+), EC 1.1.1.138
   D-Arabitol + NADP+ ⇌ NADPH + D-Xylulose  (cytoplasm)

1078. Mannitol 2-dehydrogenase (NADP+), EC 1.1.1.138
   D-Arabitol + NADP+ ⇌ NADPH + D-Xylulose  (cytoplasm)

1079. Xylulokinase, EC 2.7.1.17
   ATP + D-Xylulose → ADP + D-Xylulose 5-phosphate  (cytoplasm)

1080. Adenylate kinase, EC 2.7.4.3
   AMP + ITP ⇌ ADP + IDP  (cytoplasm)

1081. Nucleoside-diphosphate kinase, EC 2.7.4.6
   ATP + IDP ⇌ ADP + ITP  (cytoplasm)